999415.3 (emmamglass/ProbioticsAndWomensHealth): Amino sugar and nucleotide sugar metabolism
Organism: Eggerthia catenaformis OT 569 = DSM 20559
17 reactions and 16 genes.
The model file names no subsystems; reactions are grouped by the subsystem or pathway that their identifiers have in BiGG, VMH, KEGG or MetaCyc, so a group may be only a fragment of its pathway.
The model names genes by KEGG entries, such as smai:EXU30_10570. These are probably homologs, not this organism's own genes.

reaction | equation | compartment | EC | gene rule | PMID
Udp-4-Deoxy-4-Formamido-L-Arabinose:Undecaprenyl-Phosphate 4-Deoxy-4-Formamido-L-Arabinosyltransferase | UDP-L-Ara4FN + H+ + Undecaprenylphosphate <=> Undecaprenyl phosphate alpha-L-Ara4FN + UDP | cytosol | 2.4.2.-, 2.7.8.30 | smai:EXU30_10570 or bpb:bpr_I2547 | -
UDP-N-acetylmuramate:NADP+ oxidoreductase | UDP-MurNAc + NADP <=> UDP-N-acetylglucosamine enolpyruvate + NADPH + H+ | cytosol | 1.1.1.158, 1.3.1.98 | ebm:SG0102_08390 or ebm:SG0102_24480 | -
UDP-N-acetylmuramate:NADP+ oxidoreductase | UDP-MurNAc + NAD <=> NADH + H+ + UDP-N-acetylglucosamine enolpyruvate | cytosol | 1.1.1.158, 1.3.1.98 | ebm:SG0102_08390 or ebm:SG0102_24480 | -
chitobiose N-acetylglucosaminohydrolase | Chitobiose + H2O <=> 2 N-Acetyl-beta-D-glucosamine | cytosol | 3.2.1.52 | sor:SOR_1642 or phx:KGNDJEFE_02203 | -
Protein-N(pai)-phosphohistidine:sugar N(pai)-phosphotransferase | N-Acetyl-beta-D-glucosamine + Protein N-pros-phosphohistidine <=> N-Acetyl-D-glucosamine 6-phosphate + Protein histidine | cytosol | 2.7.1.69 | csep:CP523_06905 | -
N-Acetyl-D-glucosamine 6-phosphate 2-epimerase | N-Acetyl-D-glucosamine 6-phosphate <=> N-Acetylmannosamine 6-phosphate | cytosol | 5.1.3.9 | erm:EYR00_12065 | -
N-Acetyl-D-glucosamine-6-phosphate amidohydrolase | H2O + N-Acetyl-D-glucosamine 6-phosphate <=> Acetate + D-Glucosamine phosphate | cytosol | 3.5.1.25 | ebm:SG0102_15950 | -
Phosphoglucosamine Mutase | D-Glucosamine phosphate <=> D-Glucosamine1-phosphate | cytosol | 5.4.2.10 | ebm:SG0102_04270 | -
Glucosamine-1-Phosphate N-Acetyltransferase | Acetyl-CoA + D-Glucosamine1-phosphate => CoA + H+ + N-Acetyl-D-glucosamine1-phosphate | cytosol | 2.3.1.157 | deh:cbdbA499 | -
Udp-N-Acetylglucosamine Diphosphorylase | N-Acetyl-D-glucosamine1-phosphate + UTP <=> PPi + UDP-N-acetylglucosamine | cytosol | 2.7.7.23 | deh:cbdbA499 | -
Phosphoenolpyruvate:Udp-N-Acetyl-D-Glucosamine 1-Carboxyvinyl-Transferase | UDP-N-acetylglucosamine + Phosphoenolpyruvate => UDP-N-acetylglucosamine enolpyruvate + Phosphate | cytosol | 2.5.1.7 | ebm:SG0102_03430 | -
UDP-N-acetyl-D-glucosamine 2-epimerase | UDP-N-acetylglucosamine <=> UDP-N-acetyl-D-mannosamine | cytosol | 5.1.3.14 | - | -
D-Glucosamine-6-Phosphate Aminohydrolase (Ketol Isomerizing) | H2O + D-Glucosamine phosphate <=> NH3 + 6-O-phosphonato-beta-D-fructofuranose | cytosol | 3.5.99.6 | erm:EYR00_05375 | -
N-Acetylmuramate 6-Phosphate Hydro-Lyase (N-Acetyl-D-Glucosamine 6-Phosphate Forming) | 2-acetamido-3-O-[(1R)-1-carboxylatoethyl]-2-deoxy-6-O-phosphonato-beta-D-glucopyranose + H2O <=> D-Lactate + N-Acetyl-D-glucosamine 6-phosphate | cytosol | 4.2.1.126 | fro:AALO17_25360 | -
CDP-4-dehydro-3,6-dideoxy-D-glucose:NAD+ 3-oxydoreductase | CDP-4-dehydro-3,6-dideoxy-D-glucose + H2O + NAD <=> CDP-4-dehydro-6-deoxy-D-glucose + NADH + H+ | cytosol | 1.17.1.1 | bpip:BPP43_08445 | -
CDP-4-dehydro-3,6-dideoxy-D-glucose:NADP+ 3-oxydoreductase | H2O + NADP + CDP-4-dehydro-3,6-dideoxy-D-glucose <=> NADPH + H+ + CDP-4-dehydro-6-deoxy-D-glucose | cytosol | 1.17.1.1 | bpip:BPP43_08445 | -
rxn07474 | UDP-L-Ara4O + L-Glutamate <=> UDP-L-Ara4N + 2-Oxoglutarate | cytosol | 2.6.1.87, 2.6.1.92 | ded:DHBDCA_p2675 | -